One subsystem of Path2Models BMID000000141308, a genome-scale metabolic model of Klebsiella pneumoniae (strain 342): 16 reactions and 22 genes.
The model assigns no subsystems; reactions are grouped by the KEGG pathway of their KEGG reaction, so a group may be only a fragment of its pathway. Arrows are two-way because the pipeline did not curate directions.

reaction | equation | compartment | EC | gene rule | PMID
D-glyceraldehyde-3-phosphate aldose-ketose-isomerase | glycerone phosphate <=> D-glyceraldehyde 3-phosphate | intracellular | 5.3.1.1 | KPK_0091 or KPK_3433 or MetaCyc_GI0B_91_MONOMER or MetaCyc_GI0B_3434_MONOMER | -
myo-inositol-hexakisphosphate 4-phosphohydrolase | H2O + 1D-myo-inositol hexakisphosphate <=> 1D-myo-inositol 1,2,3,5,6-pentakisphosphate(10-) + phosphate | intracellular | 3.1.3.26, 3.1.3.62 | KPK_3948 | -
1D-myo-Inositol 4-phosphate phosphohydrolase | H2O + 1D-myo-inositol 4-phosphate(2-) <=> myo-inositol + phosphate | intracellular | 3.1.3.25 | KPK_1254 or KPK_3946 or KPK_5216 | -
1D-myo-Inositol 3-phosphate phosphohydrolase | H2O + 1D-myo-inositol 3-phosphate(2-) <=> myo-inositol + phosphate | intracellular | 3.1.3.25 | KPK_1254 or KPK_3946 or KPK_5216 or MetaCyc_GI0B_3947_MONOMER or MetaCyc_GI0B_5217_MONOMER | -
myo-Inositol:NAD+ 2-oxidoreductase | H(+) + NADH(2-) + 2,4,6/3,5-pentahydroxycyclohexanone <=> myo-inositol + NAD(+) | intracellular | 1.1.1.18 | KPK_4081 or KPK_4990 | -
1D-myo-Inositol 1-phosphate phosphohydrolase | H2O + 1D-myo-inositol 1-phosphate(2-) <=> myo-inositol + phosphate | intracellular | 3.1.3.25 | KPK_1254 or KPK_3946 or KPK_5216 or MetaCyc_GI0B_3947_MONOMER or MetaCyc_GI0B_1255_MONOMER | -
3-Oxopropanoate:NAD+ oxidoreductase (decarboxylating, CoA-acetylating) | CoA + 3-oxopropanoate + NAD(+) <=> NADH(2-) + CO(2) + acetyl-CoA(4-) | intracellular | 1.2.1.-, 1.2.1.18, 1.2.1.27 | KPK_4997 | -
3-Oxopropanoate:NADP+ oxidoreductase (decarboxylating, CoA-acetylating) | CO(2) + acetyl-CoA(4-) + NADPH <=> CoA + 3-oxopropanoate + NADP(+) | intracellular | 1.2.1.-, 1.2.1.18 | KPK_4997 or MetaCyc_GI0B_1728_MONOMER | -
D-chiro-inositol:NAD+ oxidoreductase | H(+) + NADH(2-) + 2D-2,3,5/4,6-pentahydroxycyclohexanone <=> 1D-chiro-inositol + NAD(+) | intracellular | 1.1.1.18, 1.1.1.n6 | KPK_4081 or KPK_4990 | -
2,4,6/3,5-Pentahydroxycyclohexanone hydro-lyase | H(+) + 3D-3,5/4-trihydroxycyclohexane-1,2-dione + H2O <=> 2,4,6/3,5-pentahydroxycyclohexanone | intracellular | 4.2.1.44 | KPK_2564 or KPK_4085 or KPK_4988 | -
R09952 | 2,4,6/3,5-pentahydroxycyclohexanone <=> 2D-2,3,5/4,6-pentahydroxycyclohexanone | intracellular | 5.3.99.-, 5.3.99.n1 | KPK_4998 | -
3D-(3,5/4)-Trihydroxycyclohexane-1,2-dione acylhydrolase (decyclizing) | H(+) + 3D-3,5/4-trihydroxycyclohexane-1,2-dione + H2O <=> H(+) + 5-deoxy-D-glucuronate | intracellular | 3.7.1.-, 3.7.1.n2 | KPK_4991 | -
5-Deoxy-glucuranate isomerase | 5-dehydro-2-deoxy-D-gluconate <=> 5-deoxy-D-glucuronate | intracellular | 5.3.1.-, 5.3.1.n1 | KPK_4996 | -
ATP:5-dehydro-2-deoxy-D-gluconate 6-phosphotransferase | H(+) + 6-phosphonato-5-dehydro-2-deoxy-D-gluconate(3-) + ADP <=> 5-dehydro-2-deoxy-D-gluconate + ATP | intracellular | 2.7.1.92 | KPK_4994 | -
1D-myo-inositol-3-phosphate lyase (isomerizing) | beta-D-glucose 6-phosphate(2-) <=> 1D-myo-inositol 3-phosphate(2-) | intracellular | 5.5.1.4 | - | -
1-Phosphatidyl-1D-myo-inositol-4,5-bisphosphate inositoltrisphosphohydrolase | H2O + 1-phosphatidyl-1D-myo-inositol 3,4-bisphosphate <=> H(+) + 1D-myo-inositol 1,4,5-trisphosphate + 1,2-diacyl-sn-glycerol | intracellular | 3.1.4.11 | - | -

Subsystem: Inositol phosphate metabolism